One subsystem of SRR9206279.asm1 (Gibbons-Lab/2021_microbiome_course_data), a genome-scale metabolic model of an organism or community that the file does not name: 11 reactions and 9 genes.
The model file names no subsystems; reactions are grouped by the subsystem or pathway that their identifiers have in BiGG, VMH, KEGG or MetaCyc, so a group may be only a fragment of its pathway.

- Agmatine + H2O => N-Carbamoylputrescine + Ammonium in the cytosol. Agmatine deaminase (EC 3.5.3.12), encoded by k141_7_8. Rhea 18037, 18038; KEGG R01416; MetaNetX MNXR95529.
- N-Carbamoylputrescine + 2 H2O + H+ => Bicarbonate + Ammonium + Putrescine in the cytosol. N-carbamoylputrescine amidohydrolase, encoded by k141_7_7. MetaNetX MNXR96483.
- Allantoin + H2O => Allantoate + H+ in the cytosol. Allantoinase (EC 3.5.2.5), encoded by k141_17_203. Rhea 30819, 30820; MetaNetX MNXR95769.
- L-Glutamate + H2O + NAD+ <=> 2-Oxoglutarate + 2 H+ + NADH + Ammonia in the cytosol. Glutamate dehydrogenase (NAD) (EC 1.4.1.2, 1.4.1.3, 1.4.1.4), encoded by k141_27_287. Rhea 15133, 15134; KEGG R00243; MetaNetX MNXR100085.
- CO2 + 5,10-Methylenetetrahydrofolate + NADH + Ammonium => Glycine + NAD+ + 5,6,7,8-Tetrahydrofolate in the cytosol. Glycine cleavage system, cytosol (EC 1.4.4.2, 1.8.1.4, 2.1.2.10), encoded by k141_32_162. Rhea 27758, 27759; KEGG R01221; MetaNetX MNXR100330.
- H+ + NADH + 2 Nitric oxide => H2O + Nitrous oxide + NAD+ in the cytosol. NADH:flavorubredoxin oxidoreductase (EC 1.7.1.14), encoded by k141_20_120. Rhea 29607, 29608; KEGG R02492; MetaNetX MNXR101954.
- H+ + Nitrous oxide + NADH => H2O + Nitrogen + NAD+ in the cytosol. Nitrous oxide reductase (nadh) (EC 1.7.99.6), encoded by k141_14_445. MetaNetX MNXR101796.
- 5 H+ + 3 NADPH + Nitrite => 2 H2O + 3 NADP+ + Ammonium in the cytosol. Nitrite Reductase (NADPH) (EC 1.7.1.4), encoded by k141_42_300. Rhea 24632, 24633; KEGG R00789; MetaNetX MNXR102063.
- 2 H+ [periplasm] + Nitrite [periplasm] + 3 Ubiquinol-8 [cytosol] => 2 H2O [periplasm] + Ammonium [periplasm] + 3 Ubiquinone-8 [cytosol]. Nitrite Reductase (Ubiquinole-8, periplasm), encoded by k141_42_165. Rhea 29155, 29156; MetaNetX MNXR102064.
- 2 H+ [periplasm] + 3 Menaquinol 8 [cytosol] + Nitrite [periplasm] => 2 H2O [periplasm] + 3 Menaquinone 8 [cytosol] + Ammonium [periplasm]. Nitrite Reductase (Menaquinole-8, periplasm), encoded by k141_42_165. Rhea 29163, 29164; MetaNetX MNXR102065.
- H2O + 2 H+ + (-)-Ureidoglycolate => CO2 + Glyoxylate + 2 Ammonium in the cytosol. Ureidoglycolate hydrolase (EC 3.5.1.116, 3.5.3.19), no gene assigned. Rhea 19809, 19810; KEGG R00469; MetaNetX MNXR105091.

Genes: k141_7_8, k141_17_203, k141_7_7, k141_27_287, k141_32_162, k141_14_445, k141_20_120, k141_42_300, k141_42_165

Subsystem: Nitrogen metabolism